Valine, leucine and isoleucine biosynthesis - Pseudonocardia sp. AL041005-10
KEGG pathway psea00290
Organism: Pseudonocardia sp. AL041005-10 (Prokaryotes > Bacteria > Actinomycetota > Pseudonocardia)
Derived from the reference map by orthology, which does not show that the pathway is active here.
Class: Metabolism > Amino acid metabolism

[Valine/isoleucine biosynthesis, pyruvate => valine / 2-oxobutanoate => isoleucine (module M00019, complete in this genome)]
Step 1: Pyruvate => (S)-2-Acetolactate. (S)-2-Acetolactate + CO2 <=> 2 Pyruvate (R00226, EC 2.2.1.6). Catalysed by acetolactate synthase I/II/III large subunit: WY02_28370, WY02_10245; acetolactate synthase I/III small subunit: WY02_10240.
Step 2: (S)-2-Acetolactate <=> 3-Hydroxy-3-methyl-2-oxobutanoic acid (R05071, EC 1.1.1.86). Catalysed by ketol-acid reductoisomerase: WY02_10235.
Step 3: 3-Hydroxy-3-methyl-2-oxobutanoic acid <=> (R)-2,3-Dihydroxy-3-methylbutanoate. (R)-2,3-Dihydroxy-3-methylbutanoate + NADP+ <=> 3-Hydroxy-3-methyl-2-oxobutanoic acid + NADPH + H+ (R04440, EC 1.1.1.86). Catalysed by ketol-acid reductoisomerase: WY02_10235.
- Alternative to steps 2-3: (S)-2-Acetolactate => (R)-2,3-Dihydroxy-3-methylbutanoate. (R)-2,3-Dihydroxy-3-methylbutanoate + NADP+ <=> (S)-2-Acetolactate + NADPH + H+ (R04439, EC 1.1.1.86). Catalysed by ketol-acid reductoisomerase: WY02_10235.
Step 4: (R)-2,3-Dihydroxy-3-methylbutanoate => 3-Methyl-2-oxobutanoic acid. (R)-2,3-Dihydroxy-3-methylbutanoate <=> 3-Methyl-2-oxobutanoic acid + H2O (R04441, EC 4.2.1.9). Catalysed by dihydroxy-acid dehydratase: WY02_10255.
Step 5: 3-Methyl-2-oxobutanoic acid => L-Valine. L-Valine + 2-Oxoglutarate <=> 3-Methyl-2-oxobutanoic acid + L-Glutamate (R01214, EC 2.6.1.42). Catalysed by branched-chain amino acid aminotransferase: WY02_05930.
Step 6: New starting compound: 2-Oxobutanoate => (S)-2-Aceto-2-hydroxybutanoate. Pyruvate + 2-Oxobutanoate <=> (S)-2-Aceto-2-hydroxybutanoate + CO2 (R08648, EC 2.2.1.6). Catalysed by acetolactate synthase I/II/III large subunit: WY02_28370, WY02_10245; acetolactate synthase I/III small subunit: WY02_10240.
Step 7: (S)-2-Aceto-2-hydroxybutanoate <=> (R)-3-Hydroxy-3-methyl-2-oxopentanoate (R05069, EC 1.1.1.86). Catalysed by ketol-acid reductoisomerase: WY02_10235.
Step 8: (R)-3-Hydroxy-3-methyl-2-oxopentanoate <=> (R)-2,3-Dihydroxy-3-methylpentanoate. (R)-2,3-Dihydroxy-3-methylpentanoate + NADP+ <=> (R)-3-Hydroxy-3-methyl-2-oxopentanoate + NADPH + H+ (R05068, EC 1.1.1.86). Catalysed by ketol-acid reductoisomerase: WY02_10235.
Step 9: (R)-2,3-Dihydroxy-3-methylpentanoate => (S)-3-Methyl-2-oxopentanoic acid. (R)-2,3-Dihydroxy-3-methylpentanoate <=> (S)-3-Methyl-2-oxopentanoic acid + H2O (R05070, EC 4.2.1.9). Catalysed by dihydroxy-acid dehydratase: WY02_10255.
Step 10: (S)-3-Methyl-2-oxopentanoic acid => L-Isoleucine. L-Isoleucine + 2-Oxoglutarate <=> (S)-3-Methyl-2-oxopentanoic acid + L-Glutamate (R02199, EC 2.6.1.42). Catalysed by branched-chain amino acid aminotransferase: WY02_05930.

[Leucine biosynthesis, 2-oxoisovalerate => 2-oxoisocaproate (module M00432, partly present)]
Step 1: 3-Methyl-2-oxobutanoic acid + Acetyl-CoA => alpha-Isopropylmalate. alpha-Isopropylmalate + CoA <=> Acetyl-CoA + 3-Methyl-2-oxobutanoic acid + H2O (R01213, EC 2.3.3.13). Catalysed by 2-isopropylmalate synthase: WY02_18130.
Step 2: alpha-Isopropylmalate <=> (2R,3S)-3-Isopropylmalate. alpha-Isopropylmalate <=> 2-Isopropylmaleate + H2O (R03968, EC 4.2.1.33). Catalysed by 3-isopropylmalate/(R)-2-methylmalate dehydratase small subunit: WY02_10155. Then: (2R,3S)-3-Isopropylmalate <=> 2-Isopropylmaleate + H2O (R04001, EC 4.2.1.33). Catalysed by 3-isopropylmalate/(R)-2-methylmalate dehydratase small subunit: WY02_10155.
Step 3: (2R,3S)-3-Isopropylmalate => 4-Methyl-2-oxopentanoate. (2R,3S)-3-Isopropylmalate + NAD+ <=> (2S)-2-Isopropyl-3-oxosuccinate + NADH + H+ (R04426, EC 1.1.1.85). Catalysed by 3-isopropylmalate dehydrogenase: WY02_10215. Then: 4-Methyl-2-oxopentanoate + CO2 <=> (2S)-2-Isopropyl-3-oxosuccinate (R01652). Non-enzymatic.

[Further reactions]
- L-Threonine => 2-Oxobutanoate. L-Threonine <=> 2-Oxobutanoate + Ammonia (R00996, EC 4.3.1.19). Catalysed by threonine dehydratase: WY02_23080, WY02_11550.
- (R)-2-Methylmalate => 2-Methylmaleate. (R)-2-Methylmalate <=> 2-Methylmaleate + H2O (R03896, EC 4.2.1.35). Catalysed by 3-isopropylmalate/(R)-2-methylmalate dehydratase small subunit: WY02_10155.
- 2-Methylmaleate => D-erythro-3-Methylmalate. 2-Methylmaleate + H2O <=> D-erythro-3-Methylmalate (R03898, EC 4.2.1.35). Catalysed by 3-isopropylmalate/(R)-2-methylmalate dehydratase small subunit: WY02_10155.
- D-erythro-3-Methylmalate => 2-Oxobutanoate. 2-Oxobutanoate + CO2 + NADH + H+ <=> D-erythro-3-Methylmalate + NAD+ (R00994, EC 1.1.1.85). Catalysed by 3-isopropylmalate dehydrogenase: WY02_10215.
- 3-Methyl-2-oxobutanoic acid => L-Valine. L-Valine + H2O + NAD+ <=> 3-Methyl-2-oxobutanoic acid + Ammonia + NADH + H+ (R01434, EC 1.4.1.9). Catalysed by leucine dehydrogenase: WY02_14190.
- (S)-3-Methyl-2-oxopentanoic acid => L-Isoleucine. L-Isoleucine + NAD+ + H2O <=> (S)-3-Methyl-2-oxopentanoic acid + Ammonia + NADH + H+ (R02196, EC 1.4.1.9). Catalysed by leucine dehydrogenase: WY02_14190.
- L-Leucine <=> 4-Methyl-2-oxopentanoate. L-Leucine + H2O + NAD+ <=> 4-Methyl-2-oxopentanoate + Ammonia + NADH + H+ (R01088, EC 1.4.1.9). Catalysed by leucine dehydrogenase: WY02_14190.
- L-Leucine <=> 4-Methyl-2-oxopentanoate. L-Leucine + 2-Oxoglutarate <=> 4-Methyl-2-oxopentanoate + L-Glutamate (R01090, EC 2.6.1.42). Catalysed by branched-chain amino acid aminotransferase: WY02_05930.

[Modules complete in this genome]
- Valine/isoleucine biosynthesis, pyruvate => valine / 2-oxobutanoate => isoleucine (M00019)
- Isoleucine biosynthesis, threonine => 2-oxobutanoate => isoleucine (M00570)
